# Flagellar assembly - Erwinia amylovora CFBP1430
KEGG pathway eam02040
Organism: Erwinia amylovora CFBP1430 (Prokaryotes > Bacteria > Enterobacteria > Erwinia)
The steps and any description are KEGG's general ones. This genome's genes are matched to them by orthology.
Class: Cellular Processes > Cell motility

Genes:
  fliE3 (EAMY_2695): Flagellar hook-basal body complex protein FliE [K02408]
  fliE1 (EAMY_1512): Flagellar hook-basal body complex protein FliE [K02408]
  fliF1 (EAMY_1511): Flagellar M-ring protein FliF [K02409]
  fliF3 (EAMY_2694): Flagellar M-ring protein FliF [K02409]
  fliG1 (EAMY_1510): Flagellar motor switch protein FliG [K02410]
  fliG3 (EAMY_2693): Flagellar motor switch protein FliG [K02410]
  fliH1 (EAMY_1509): Flagellar assembly protein FliH [K02411]
  fliH3 (EAMY_2692): Flagellar assembly protein FliH [K02411]
  fliI1 (EAMY_1508): flagellum-specific ATP synthase [K02412; EC 7.4.2.8]
  fliI3 (EAMY_2691): flagellum-specific ATP synthase [K02412; EC 7.4.2.8]
  fliJ1 (EAMY_1507): Flagellar FliJ protein [K02413]
  fliJ3 (EAMY_2690): Flagellar FliJ protein [K02413]
  fliK1 (EAMY_1506): Flagellar hook-length control protein FliK [K02414]
  fliK3 (EAMY_2689): Flagellar hook-length control protein FliK [K02414]
  fliL1 (EAMY_1505): Flagellar FliL protein [K02415]
  fliL3 (EAMY_2688): Flagellar FliL protein [K02415]
  fliM1 (EAMY_1504): Flagellar motor switch protein FliM [K02416]
  fliM3 (EAMY_2687): Flagellar motor switch protein FliM [K02416]
  fliN1 (EAMY_1503): Flagellar motor switch protein FliN [K02417]
  fliN3 (EAMY_2686): Flagellar motor switch protein FliN [K02417]
  fliO1 (EAMY_1502): Flagellar protein FliO [K02418]
  fliO3 (EAMY_2685): Flagellar protein FliO [K02418]
  fliP1 (EAMY_1501): Flagellar biosynthetic protein FliP precursor [K02419]
  fliP3 (EAMY_2684): Flagellar biosynthetic protein FliP precursor [K02419]
  fliQ1 (EAMY_1500): Flagellar biosynthetic protein FliQ [K02420]
  fliQ3 (EAMY_2683): Flagellar biosynthetic protein FliQ [K02420]
  fliR1 (EAMY_1499): Flagellar biosynthetic protein FliR [K02421]
  fliR3 (EAMY_2682): Flagellar biosynthetic protein FliR [K02421]
  flhE1 (EAMY_2083): Flagellar protein FlhE precursor [K03516]
  flhE3 (EAMY_2702): Flagellar protein FlhE precursor [K03516]
  flhA1 (EAMY_2084): Flagellar biosynthesis protein FlhA [K02400]
  flhA3 (EAMY_2701): Flagellar biosynthesis protein FlhA [K02400]
  flhB1 (EAMY_2085): Flagellar biosynthetic protein FlhB [K02401]
  flhB3 (EAMY_2700): Flagellar biosynthetic protein FlhB [K02401]
  flgA3 (EAMY_2669): Flagella basal body P-ring formation protein flgA precursor [K02386]
  flgA1 (EAMY_1452): Flagella basal body P-ring formation protein flgA precursor [K02386]
  flgB1 (EAMY_1453): Flagellar basal-body rod protein flgB [K02387]
  flgB3 (EAMY_2668): Flagellar basal-body rod protein flgB [K02387]
  flgC1 (EAMY_1454): Flagellar basal-body rod protein flgC [K02388]
  flgC3 (EAMY_2667): Flagellar basal-body rod protein flgC [K02388]
  flgD3 (EAMY_2666): Basal-body rod modification protein flgD [K02389]
  flgD1 (EAMY_1455): Basal-body rod modification protein flgD [K02389]
  flgE1 (EAMY_1456): Flagellar hook protein flgE [K02390]
  flgE3 (EAMY_2665): Flagellar hook protein flgE [K02390]
  flgF3 (EAMY_2664): Flagellar basal-body rod protein flgF [K02391]
  flgF1 (EAMY_1457): Flagellar basal-body rod protein flgF [K02391]
  flgG1 (EAMY_1458): Flagellar basal-body rod protein flgG [K02392]
  flgG3 (EAMY_2663): Flagellar basal-body rod protein flgG [K02392]
  flgH1 (EAMY_1459): Flagellar L-ring protein precursor [K02393]
  flgH3 (EAMY_2662): Flagellar L-ring protein precursor [K02393]
  flgI1 (EAMY_1460): Flagellar P-ring protein precursor [K02394]
  flgI3 (EAMY_2661): Flagellar P-ring protein precursor [K02394]
  flgJ1 (EAMY_1461): flagellar protein FlgJ [K02395]
  flgJ3 (EAMY_2660): flagellar protein FlgJ [K02395]
  flgK3 (EAMY_2659): Flagellar hook-filament junction protein 1 [K02396]
  flgK1 (EAMY_1462): Flagellar hook-filament junction protein 1 [K02396]
  flgL3 (EAMY_2658): Flagellar hook-associated protein 3 FlgL [K02397]
  flgL1 (EAMY_1463): Flagellar hook-associated protein 3 [K02397]
  fliC3 (EAMY_2675): flagellin, filament structural protein FliC [K02406]
  fliC1 (EAMY_2141): flagellin, filament structural protein FliC [K02406]
  fliD1 (EAMY_2142): Flagellar hook-associated protein 2 [K02407]
  fliD3 (EAMY_2674): Flagellar hook-associated protein 2 [K02407]
  fliS1 (EAMY_2143): Flagellar protein FliS [K02422]
  fliS3 (EAMY_2673): Flagellar protein FliS [K02422]
  fliT1 (EAMY_2144): Flagellar protein fliT [K02423]
  fliT3 (EAMY_2672): hypothetical protein predicted by Glimmer/Critica [K02423]
  motA1 (EAMY_2097): Chemotaxis protein MotA (Motility protein A) [K02556]
  motA3 (EAMY_2653): Chemotaxis protein motA (Motility protein A) [K02556]
  motB1 (EAMY_2096): Chemotaxis protein MotB (Motility protein B) [K02557]
  motB3 (EAMY_2652): Chemotaxis protein motB (Motility protein B) [K02557]
  flgM (EAMY_1451): Negative regulator of flagellin synthesis [K02398]
  fFlgM (EAMY_2670): Negative regulator of flagellin synthesis [K02398]
  flgN1 (EAMY_1450): Flagella synthesis protein flgN [K02399]
  flgN3 (EAMY_2671): Flagella synthesis protein flgN [K02399]
  EAMY_0741: putative ABC transport system, periplasmic component [K02424]
  fliZ (EAMY_2138): Protein FliZ [K02425]
  rpoD (EAMY_0415): RNA polymerase sigma factor rpoD (Sigma-70) [K03086]
  flhD3 (EAMY_2655): Transcriptional activator FlhD [K02403]
  flhD1 (EAMY_2100): Transcriptional activator FlhD [K02403]
  flhC3 (EAMY_2654): Flagellar transcriptional activator FlhC [K02402]
  flhC1 (EAMY_2099): Flagellar transcriptional activator FhC [K02402]
  rpoN (EAMY_0316): RNA polymerase sigma-54 factor [K03092]
  fliA1 (EAMY_2139): RNA polymerase sigma factor FliA/RpoD [K02405]
  fliA3 (EAMY_2656): RNA polymerase sigma factor FliA/RpoD [K02405]
